trehalose biosynthesis IV in Enterococcus faecalis
Subsystem of KB1 (AGStecher/OMM12-Resource), a genome-scale metabolic model of Enterococcus faecalis. It holds 3 reactions and 2 genes.

1. Maltose alpha-D-glucosylmutase (rxn01134_c0), EC 5.4.99.16
   Maltose ⇌ TRHL  (cytosol)
   Genes: QQR12051_1 or QQR12052_1

2. Maltose alpha-D-glucosylmutase (rxn15225_c0), EC 5.4.99.16
   alpha-Maltose ⇌ TRHL  (cytosol)
   Genes: QQR12051_1 or QQR12052_1

3. Maltose alpha-D-glucosylmutase (rxn15226_c0), EC 5.4.99.16
   beta-Maltose ⇌ TRHL  (cytosol)
   Genes: QQR12051_1 or QQR12052_1

Genes: QQR12051_1, QQR12052_1